One subsystem of AGORA2 Streptococcus agalactiae GB00601, a genome-scale metabolic model of Streptococcus agalactiae GB00601, version 2.01: 10 reactions.

1. Cobinamide adenyltransferase, EC 2.5.1.17
   ATP + Cobinamide + H+ <-> Adenosyl cobinamide + triphosphate(5-)  (cytosol)

2. Adenosyl cobinamide kinase, EC 2.7.1.156
   Adenosyl cobinamide + ATP -> Adenosyl cobinamide phosphate + ADP + H+  (cytosol)

3. Adenosyl cobinamide phosphate guanyltransferase, EC 2.7.1.156
   Adenosyl cobinamide phosphate + GTP + H+ -> Adenosine-GDP-cobinamide + Diphosphate  (cytosol)

4. Adenosylcobalamin 5-phosphate synthase, EC 3.1.3.73
   Adenosine-GDP-cobinamide + N1-(alpha-D-ribosyl)-5,6-dimethylbenzimidazole -> Adenosylcobalamin + GMP + H+  (cytosol)

5. Oxygen Independent coproporphyrinogen-III oxidase, EC 1.3.99.22
   2 S-Adenosyl-L-methionine + Coproporphyrinogen III -> 2 CO2 + 2 5-Deoxyadenosine + 2 L-methionine + Protoporphyrinogen IX  (cytosol)

6. protoporphyrinogen oxidase (anaerobic), EC 1.3.3.4
   3 Fumarate + Protoporphyrinogen IX -> Protoporphyrin + 3 Succinate  (cytosol)

7. alpha-ribazole 5-phosphate phosphatase, EC 3.1.3.-
   N1-(5-Phospho-alpha-D-ribosyl)-5,6-dimethylbenzimidazole + H2O -> phosphate + N1-(alpha-D-ribosyl)-5,6-dimethylbenzimidazole  (cytosol)

8. uroporphyrinogen methyltransferase, EC 2.1.1.107
   2 S-Adenosyl-L-methionine + Uroporphyrinogen III -> 2 S-Adenosyl-L-homocysteine + dihydrosirohydrochlorin + H+  (cytosol)

9. sirohydrochlorin dehydrogenase (NAD), EC 1.3.1.76, 2.1.1.107
   dihydrosirohydrochlorin + NAD+ -> H+ + NADH + sirohydrochlorin  (cytosol)

10. sirohydrochlorin ferrochelatase, EC 2.1.1.107, 1.3.1.76, 4.99.1.4
   Fe2+ + sirohydrochlorin -> 3 H+ + Siroheme  (cytosol)

Subsystem: Vitamin B12 metabolism